One subsystem of Lactobacillus agilis strain UMNLA5 (Tjmoutinho/Lactobacillus), a genome-scale metabolic model of Ligilactobacillus agilis: 8 reactions and 11 genes.
The model file names no subsystems; reactions are grouped by the subsystem or pathway that their identifiers have in BiGG, VMH, KEGG or MetaCyc, so a group may be only a fragment of its pathway.

1. ethanolamine ammonia-lyase (acetaldehyde-forming), EC 4.3.1.7
   Aminoethanol → NH3 + Acetaldehyde  (cytosol)
   Genes: 1601_._16_._peg_._834

2. sn-Glycerol-3-phosphate:NADP+ 2-oxidoreductase, EC 1.1.1.94
   NADP + Glycerol-3-phosphate ⇌ NADPH + H+ + Glycerone-phosphate  (cytosol)
   Genes: 1601_._16_._peg_._1145 or 1601_._16_._peg_._1145

3. sn-Glycerol-3-phosphate:NAD+ 2-oxidoreductase, EC 1.1.1.8, 1.1.1.94
   NAD + Glycerol-3-phosphate ⇌ NADH + H+ + Glycerone-phosphate  (cytosol)
   Genes: 1601_._16_._peg_._1145 or 1601_._16_._peg_._1145

4. Acyl-CoA:glycerone-phosphate O-acyltransferase, EC 2.3.1.42
   Glycerone-phosphate + Acyl-CoA ⇌ CoA + Acylglycerone phosphate  (cytosol)
   Genes: 1601_._16_._peg_._343 or 1601_._16_._peg_._522

5. sn-Glycerol-3-phosphate:(acceptor) 2-oxidoreductase, EC 1.1.5.3, 1.1.99.5
   FAD + H+ + Glycerol-3-phosphate ⇌ Glycerone-phosphate + FADH2  (cytosol)
   Genes: 1601_._16_._peg_._1794 or 1601_._16_._peg_._1800

6. CTP:ethanolamine-phosphate cytidylyltransferase, EC 2.7.7.14
   CTP + Phosphoethanolamine ⇌ PPi + CDPethanolamine  (cytosol)
   Genes: 1601_._16_._peg_._1229 or 1601_._16_._peg_._274

7. ATP:choline phosphotransferase, EC 2.7.1.32
   ATP + Choline ⇌ ADP + H+ + Phosphocholine  (cytosol)
   Genes: 1601_._16_._peg_._1821

8. CTP:sn-glycerol-3-phosphate cytidylyltransferase, EC 2.7.7.39
   CTP + Glycerol-3-phosphate ⇌ PPi + CDPglycerol  (cytosol)
   Genes: 1601_._16_._peg_._1146 or 1601_._16_._peg_._251

Subsystem: Glycerophospholipid metabolism